Cardiolipin Biosynthesis CL(14:0/14:0/18:0/22:1(13Z)) (SMP0096242, PW097265)

Organism: Drosophila melanogaster
Category: Metabolic

Summary:
Cardiolipin (CL) is an important component of the inner mitochondrial membrane where it constitutes about 20% of the total lipid composition. It is essential for the optimal function of numerous enzymes that are involved in mitochondrial energy metabolism (Wikipedia). Cardiolipin biosynthesis occurs mainly in the mitochondria, but there also exists an alternative synthesis route for CDP-diacylglycerol that takes place in the endoplasmic reticulum. This second route may supplement this pathway. All membrane-localized enzymes are coloured dark green in the image. First, dihydroxyacetone phosphate (or glycerone phosphate) from glycolysis is used by the cytosolic enzyme glycerol-3-phosphate dehydrogenase [NAD(+)] to synthesize sn-glycerol 3-phosphate. Second, the mitochondrial outer membrane enzyme glycerol-3-phosphate acyltransferase esterifies an acyl-group to the sn-1 position of sn-glycerol 3-phosphate to form 1-acyl-sn-glycerol 3-phosphate (lysophosphatidic acid or LPA). Third, the enzyme 1-acyl-sn-glycerol-3-phosphate acyltransferase converts LPA into phosphatidic acid (PA or 1,2-diacyl-sn-glycerol 3-phosphate) by esterifying an acyl-group to the sn-2 position of the glycerol backbone. PA is then transferred to the inner mitochondrial membrane to continue cardiolipin synthesis. Fourth, magnesium-dependent phosphatidate cytidylyltransferase catalyzes the conversion of PA into CDP-diacylglycerol. Fifth, CDP-diacylglycerol--glycerol-3-phosphate 3-phosphatidyltransferase synthesizes phosphatidylglycerophosphate (PGP). Sixth, phosphatidylglycerophosphatase and protein-tyrosine phosphatase dephosphorylates PGP to form phosphatidylglycerol (PG). Last, cardiolipin synthase catalyzes the synthesis of cardiolipin by transferring a phosphatidyl group from a second CDP-diacylglycerol to PG. It requires a divalent metal cation cofactor.

Proteins:
Phosphatidate cytidylyltransferase (CdsA-RA, B6IDT4); BcDNA.GH07066 (mino, Q9Y137); 1-acyl-sn-glycerol-3-phosphate acyltransferase (Agpat1, Q9VYJ4); Glycerol-3-phosphate dehydrogenase [NAD(+)], cytoplasmic (Gpdh, Q9VML0); CDP-diacylglycerol--glycerol-3-phosphate 3-phosphatidyltransferase (PL D, Q9VE36); Phosphatidylglycerophosphatase and protein-tyrosine phosphatase 1 (PTPMT1, Q9VCI6); Probable cardiolipin synthase (CMP-forming) (CLS, Q9VBN4)

Metabolites:
CDP-DG(14:0/14:0); CDP-DG(18:0/22:1(13Z)); CL(14:0/14:0/18:0/22:1(13Z)); Coenzyme A; Cytidine monophosphate; Cytidine triphosphate; Dihydroxyacetone phosphate; Glycerol 3-phosphate; Hydrogen Ion; LPA(14:0/0:0); NAD; NADH; PA(14:0/14:0); PG(14:0/14:0); PGP(14:0/14:0); Phosphate; Pyrophosphate; Tetradecanoyl-CoA; Water

Reactions and transport:
1. NADH + Dihydroxyacetone phosphate + Hydrogen Ion => NAD + Glycerol 3-phosphate; catalysed by Glycerol-3-phosphate dehydrogenase [NAD(+)], cytoplasmic (Gpdh)
2. Tetradecanoyl-CoA + Glycerol 3-phosphate => Coenzyme A + LPA(14:0/0:0); catalysed by BcDNA.GH07066 (mino)
3. LPA(14:0/0:0) + Tetradecanoyl-CoA => Coenzyme A + PA(14:0/14:0); catalysed by 1-acyl-sn-glycerol-3-phosphate acyltransferase (Agpat1)
4. Transport: PA(14:0/14:0) [Mitochondrial Outer Membrane] => PA(14:0/14:0) [Mitochondrial Inner Membrane]
5. PA(14:0/14:0) + Cytidine triphosphate => CDP-DG(14:0/14:0) + Pyrophosphate; catalysed by Phosphatidate cytidylyltransferase (CdsA-RA); EC 2.7.7.41
6. CDP-DG(14:0/14:0) + Glycerol 3-phosphate => Cytidine monophosphate + PGP(14:0/14:0); catalysed by CDP-diacylglycerol--glycerol-3-phosphate 3-phosphatidyltransferase (PL D); EC 2.7.8.5
7. Water + PGP(14:0/14:0) => PG(14:0/14:0) + Phosphate; catalysed by Phosphatidylglycerophosphatase and protein-tyrosine phosphatase 1 (PTPMT1)
8. CDP-DG(18:0/22:1(13Z)) + PG(14:0/14:0) => Cytidine monophosphate + CL(14:0/14:0/18:0/22:1(13Z)); catalysed by Probable cardiolipin synthase (CMP-forming) (CLS)

Linked pathways:
Glycolysis via Dihydroxyacetone phosphate